# Phosphatidylcholine:ceramide cholinephosphotransferase 1 (gene SGMS1, UniProt Q86VZ5, HMDBP00775, locus 10q11.2); also called Medulla oblongata-derived protein, Protein Mob, Sphingomyelin synthase 1, Transmembrane protein 23 (part 6 of 12)

Organism: Homo sapiens

## Associated metabolites
PC(20:0/20:5(7Z,9Z,11E,13E,17Z)-3OH(5,6,15)); PC(20:0/22:5(4Z,7Z,10Z,13Z,19Z)-O(16,17)); PC(20:0/22:6(4Z,7Z,10Z,12E,16Z,19Z)-OH(14)); PC(20:0/22:6(4Z,7Z,10Z,13E,15E,19Z)-OH(17)); PC(20:0/22:6(4Z,7Z,11E,13Z,15E,19Z)-2OH(10S,17)); PC(20:0/22:6(4Z,8Z,10Z,13Z,16Z,19Z)-OH(7)); PC(20:0/22:6(5Z,7Z,10Z,13Z,16Z,19Z)-OH(4)); PC(20:0/22:6(5Z,8E,10Z,13Z,15E,19Z)-2OH(7S, 17S)); PC(20:0/5-iso PGF2VI); PC(20:0/6 keto-PGF1alpha); PC(20:0/LTE4); PC(20:0/PGD1); PC(20:0/PGD2); PC(20:0/PGE1); PC(20:0/PGE2); PC(20:0/PGF1alpha); PC(20:0/PGF2alpha); PC(20:0/PGJ2); PC(20:0/TXB2); PC(20:1(11Z)/18:1(12Z)-2OH(9,10)); PC(20:1(11Z)/18:1(12Z)-O(9S,10R)); PC(20:1(11Z)/18:1(9Z)-O(12,13)); PC(20:1(11Z)/18:2(10E,12Z)+=O(9)); PC(20:1(11Z)/18:2(9Z,11E)+=O(13)); PC(20:1(11Z)/18:3(10,12,15)-OH(9)); PC(20:1(11Z)/18:3(9,11,15)-OH(13)); PC(20:1(11Z)/20:3(5Z,11Z,14Z)-O(8,9)); PC(20:1(11Z)/20:3(5Z,8Z,11Z)-O(14R,15S)); PC(20:1(11Z)/20:3(5Z,8Z,14Z)-O(11S,12R)); PC(20:1(11Z)/20:3(6,8,11)-OH(5)); PC(20:1(11Z)/20:3(8Z,11Z,14Z)-2OH(5,6)); PC(20:1(11Z)/20:3(8Z,11Z,14Z)-O(5,6)); PC(20:1(11Z)/20:4(5E,8Z,12Z,14Z)-OH(11R)); PC(20:1(11Z)/20:4(5Z,7E,11Z,14Z)-OH(9)); PC(20:1(11Z)/20:4(5Z,8Z,10E,14Z)-OH(12S)); PC(20:1(11Z)/20:4(5Z,8Z,11Z,13E)+=O(15)); PC(20:1(11Z)/20:4(5Z,8Z,11Z,13E)-OH(15S)); PC(20:1(11Z)/20:4(5Z,8Z,11Z,14Z)-OH(16R)); PC(20:1(11Z)/20:4(5Z,8Z,11Z,14Z)-OH(17)); PC(20:1(11Z)/20:4(5Z,8Z,11Z,14Z)-OH(18R)); PC(20:1(11Z)/20:4(5Z,8Z,11Z,14Z)-OH(19S)); PC(20:1(11Z)/20:4(5Z,8Z,11Z,14Z)-OH(20)); PC(20:1(11Z)/20:4(6E,8Z,11Z,13E)-2OH(5S,15S)); PC(20:1(11Z)/20:4(6E,8Z,11Z,14Z)+=O(5)); PC(20:1(11Z)/20:4(6E,8Z,11Z,14Z)-OH(5S)); PC(20:1(11Z)/20:4(6Z,8E,10E,14Z)-2OH(5S,12R)); PC(20:1(11Z)/20:4(7E,9E,11Z,13E)-3OH(5S,6R,15S)); PC(20:1(11Z)/20:4(8Z,11Z,14Z,17Z)-2OH(5S,6R)); PC(20:1(11Z)/20:5(5Z,8Z,10E,14Z,17Z)-OH(12)); PC(20:1(11Z)/20:5(5Z,8Z,11Z,14Z,16E)-OH(18)); PC(20:1(11Z)/20:5(5Z,8Z,11Z,14Z,16E)-OH(18R)); PC(20:1(11Z)/20:5(6E,8Z,11Z,14Z,17Z)-OH(5)); PC(20:1(11Z)/20:5(7Z,9Z,11E,13E,17Z)-3OH(5,6,15)); PC(20:1(11Z)/22:5(4Z,7Z,10Z,13Z,19Z)-O(16,17)); PC(20:1(11Z)/22:6(4Z,7Z,10Z,12E,16Z,19Z)-OH(14)); PC(20:1(11Z)/22:6(4Z,7Z,10Z,13E,15E,19Z)-OH(17)); PC(20:1(11Z)/22:6(4Z,7Z,11E,13Z,15E,19Z)-2OH(10S,17)); PC(20:1(11Z)/22:6(4Z,8Z,10Z,13Z,16Z,19Z)-OH(7)); PC(20:1(11Z)/22:6(5Z,7Z,10Z,13Z,16Z,19Z)-OH(4)); PC(20:1(11Z)/22:6(5Z,8E,10Z,13Z,15E,19Z)-2OH(7S, 17S)); PC(20:1(11Z)/5-iso PGF2VI); PC(20:1(11Z)/6 keto-PGF1alpha); PC(20:1(11Z)/LTE4); PC(20:1(11Z)/PGD1); PC(20:1(11Z)/PGD2); PC(20:1(11Z)/PGE1); PC(20:1(11Z)/PGE2); PC(20:1(11Z)/PGF1alpha); PC(20:1(11Z)/PGF2alpha); PC(20:1(11Z)/PGJ2); PC(20:1(11Z)/TXB2); PC(20:2(11Z,14Z)/18:1(12Z)-2OH(9,10)); PC(20:2(11Z,14Z)/18:1(12Z)-O(9S,10R)); PC(20:2(11Z,14Z)/18:1(9Z)-O(12,13)); PC(20:2(11Z,14Z)/18:2(10E,12Z)+=O(9)); PC(20:2(11Z,14Z)/18:2(9Z,11E)+=O(13)); PC(20:2(11Z,14Z)/18:3(10,12,15)-OH(9)); PC(20:2(11Z,14Z)/18:3(9,11,15)-OH(13)); PC(20:2(11Z,14Z)/20:3(5Z,11Z,14Z)-O(8,9)); PC(20:2(11Z,14Z)/20:3(5Z,8Z,11Z)-O(14R,15S)); PC(20:2(11Z,14Z)/20:3(5Z,8Z,14Z)-O(11S,12R)); PC(20:2(11Z,14Z)/20:3(6,8,11)-OH(5)); PC(20:2(11Z,14Z)/20:3(8Z,11Z,14Z)-2OH(5,6)); PC(20:2(11Z,14Z)/20:3(8Z,11Z,14Z)-O(5,6)); PC(20:2(11Z,14Z)/20:4(5E,8Z,12Z,14Z)-OH(11R)); PC(20:2(11Z,14Z)/20:4(5Z,7E,11Z,14Z)-OH(9)); PC(20:2(11Z,14Z)/20:4(5Z,8Z,10E,14Z)-OH(12S)); PC(20:2(11Z,14Z)/20:4(5Z,8Z,11Z,13E)+=O(15)); PC(20:2(11Z,14Z)/20:4(5Z,8Z,11Z,13E)-OH(15S)); PC(20:2(11Z,14Z)/20:4(5Z,8Z,11Z,14Z)-OH(16R)); PC(20:2(11Z,14Z)/20:4(5Z,8Z,11Z,14Z)-OH(17)); PC(20:2(11Z,14Z)/20:4(5Z,8Z,11Z,14Z)-OH(18R)); PC(20:2(11Z,14Z)/20:4(5Z,8Z,11Z,14Z)-OH(19S)); PC(20:2(11Z,14Z)/20:4(5Z,8Z,11Z,14Z)-OH(20)); PC(20:2(11Z,14Z)/20:4(6E,8Z,11Z,13E)-2OH(5S,15S)); PC(20:2(11Z,14Z)/20:4(6E,8Z,11Z,14Z)+=O(5)); PC(20:2(11Z,14Z)/20:4(6E,8Z,11Z,14Z)-OH(5S)); PC(20:2(11Z,14Z)/20:4(6Z,8E,10E,14Z)-2OH(5S,12R)); PC(20:2(11Z,14Z)/20:4(7E,9E,11Z,13E)-3OH(5S,6R,15S)); PC(20:2(11Z,14Z)/20:4(8Z,11Z,14Z,17Z)-2OH(5S,6R)); PC(20:2(11Z,14Z)/20:5(5Z,8Z,10E,14Z,17Z)-OH(12)); PC(20:2(11Z,14Z)/20:5(5Z,8Z,11Z,14Z,16E)-OH(18)); PC(20:2(11Z,14Z)/20:5(5Z,8Z,11Z,14Z,16E)-OH(18R)); PC(20:2(11Z,14Z)/20:5(6E,8Z,11Z,14Z,17Z)-OH(5)); PC(20:2(11Z,14Z)/20:5(7Z,9Z,11E,13E,17Z)-3OH(5,6,15)); PC(20:2(11Z,14Z)/22:5(4Z,7Z,10Z,13Z,19Z)-O(16,17)); PC(20:2(11Z,14Z)/22:6(4Z,7Z,10Z,12E,16Z,19Z)-OH(14)); PC(20:2(11Z,14Z)/22:6(4Z,7Z,10Z,13E,15E,19Z)-OH(17)); PC(20:2(11Z,14Z)/22:6(4Z,7Z,11E,13Z,15E,19Z)-2OH(10S,17)); PC(20:2(11Z,14Z)/22:6(4Z,8Z,10Z,13Z,16Z,19Z)-OH(7)); PC(20:2(11Z,14Z)/22:6(5Z,7Z,10Z,13Z,16Z,19Z)-OH(4)); PC(20:2(11Z,14Z)/22:6(5Z,8E,10Z,13Z,15E,19Z)-2OH(7S, 17S)); PC(20:2(11Z,14Z)/5-iso PGF2VI); PC(20:2(11Z,14Z)/6 keto-PGF1alpha); PC(20:2(11Z,14Z)/LTE4); PC(20:2(11Z,14Z)/PGD1); PC(20:2(11Z,14Z)/PGD2); PC(20:2(11Z,14Z)/PGE1); PC(20:2(11Z,14Z)/PGE2); PC(20:2(11Z,14Z)/PGF1alpha); PC(20:2(11Z,14Z)/PGF2alpha); PC(20:2(11Z,14Z)/PGJ2); PC(20:2(11Z,14Z)/TXB2); PC(20:3(5Z,11Z,14Z)-O(8,9)/14:0); PC(20:3(5Z,11Z,14Z)-O(8,9)/14:1(9Z)); PC(20:3(5Z,11Z,14Z)-O(8,9)/15:0); PC(20:3(5Z,11Z,14Z)-O(8,9)/16:0); PC(20:3(5Z,11Z,14Z)-O(8,9)/16:1(9Z)); PC(20:3(5Z,11Z,14Z)-O(8,9)/17:0); PC(20:3(5Z,11Z,14Z)-O(8,9)/18:0); PC(20:3(5Z,11Z,14Z)-O(8,9)/18:1(11Z)); PC(20:3(5Z,11Z,14Z)-O(8,9)/18:1(9Z)); PC(20:3(5Z,11Z,14Z)-O(8,9)/18:2(9Z,12Z)); PC(20:3(5Z,11Z,14Z)-O(8,9)/18:3(6Z,9Z,12Z)); PC(20:3(5Z,11Z,14Z)-O(8,9)/18:3(9Z,12Z,15Z)); PC(20:3(5Z,11Z,14Z)-O(8,9)/18:4(6Z,9Z,12Z,15Z)); PC(20:3(5Z,11Z,14Z)-O(8,9)/20:0); PC(20:3(5Z,11Z,14Z)-O(8,9)/20:1(11Z)); PC(20:3(5Z,11Z,14Z)-O(8,9)/20:2(11Z,14Z)); PC(20:3(5Z,11Z,14Z)-O(8,9)/20:3(8Z,11Z,14Z)); PC(20:3(5Z,11Z,14Z)-O(8,9)/20:4(5Z,8Z,11Z,14Z)); PC(20:3(5Z,11Z,14Z)-O(8,9)/20:4(8Z,11Z,14Z,17Z)); PC(20:3(5Z,11Z,14Z)-O(8,9)/20:5(5Z,8Z,11Z,14Z,17Z)); PC(20:3(5Z,11Z,14Z)-O(8,9)/22:0); PC(20:3(5Z,11Z,14Z)-O(8,9)/22:1(13Z)); PC(20:3(5Z,11Z,14Z)-O(8,9)/22:2(13Z,16Z)); PC(20:3(5Z,11Z,14Z)-O(8,9)/22:3(10Z,13Z,16Z)); PC(20:3(5Z,11Z,14Z)-O(8,9)/22:4(7Z,10Z,13Z,16Z)); PC(20:3(5Z,11Z,14Z)-O(8,9)/22:5(4Z,7Z,10Z,13Z,16Z)); PC(20:3(5Z,11Z,14Z)-O(8,9)/22:5(7Z,10Z,13Z,16Z,19Z)); PC(20:3(5Z,11Z,14Z)-O(8,9)/22:6(4Z,7Z,10Z,13Z,16Z,19Z)); PC(20:3(5Z,11Z,14Z)-O(8,9)/24:0); PC(20:3(5Z,11Z,14Z)-O(8,9)/24:1(15Z)); PC(20:3(5Z,11Z,14Z)-O(8,9)/2:0); PC(20:3(5Z,11Z,14Z)-O(8,9)/DiMe(11,3)); PC(20:3(5Z,11Z,14Z)-O(8,9)/DiMe(11,5)); PC(20:3(5Z,11Z,14Z)-O(8,9)/DiMe(13,5)); PC(20:3(5Z,11Z,14Z)-O(8,9)/DiMe(9,3)); PC(20:3(5Z,11Z,14Z)-O(8,9)/DiMe(9,5)); PC(20:3(5Z,11Z,14Z)-O(8,9)/P-16:0); PC(20:3(5Z,11Z,14Z)-O(8,9)/P-18:0); PC(20:3(5Z,11Z,14Z)-O(8,9)/P-18:1(11Z)); PC(20:3(5Z,11Z,14Z)-O(8,9)/P-18:1(9Z)); PC(20:3(5Z,8Z,11Z)-O(14R,15S)/14:0); PC(20:3(5Z,8Z,11Z)-O(14R,15S)/14:1(9Z)); PC(20:3(5Z,8Z,11Z)-O(14R,15S)/15:0); PC(20:3(5Z,8Z,11Z)-O(14R,15S)/16:0); PC(20:3(5Z,8Z,11Z)-O(14R,15S)/16:1(9Z)); PC(20:3(5Z,8Z,11Z)-O(14R,15S)/17:0); PC(20:3(5Z,8Z,11Z)-O(14R,15S)/18:0); PC(20:3(5Z,8Z,11Z)-O(14R,15S)/18:1(11Z)); PC(20:3(5Z,8Z,11Z)-O(14R,15S)/18:1(9Z)); PC(20:3(5Z,8Z,11Z)-O(14R,15S)/18:2(9Z,12Z)); PC(20:3(5Z,8Z,11Z)-O(14R,15S)/18:3(6Z,9Z,12Z)); PC(20:3(5Z,8Z,11Z)-O(14R,15S)/18:3(9Z,12Z,15Z)); PC(20:3(5Z,8Z,11Z)-O(14R,15S)/18:4(6Z,9Z,12Z,15Z)); PC(20:3(5Z,8Z,11Z)-O(14R,15S)/20:0); PC(20:3(5Z,8Z,11Z)-O(14R,15S)/20:1(11Z)); PC(20:3(5Z,8Z,11Z)-O(14R,15S)/20:2(11Z,14Z)); PC(20:3(5Z,8Z,11Z)-O(14R,15S)/20:3(5Z,8Z,11Z)); PC(20:3(5Z,8Z,11Z)-O(14R,15S)/20:3(8Z,11Z,14Z)); PC(20:3(5Z,8Z,11Z)-O(14R,15S)/20:4(5Z,8Z,11Z,14Z)); PC(20:3(5Z,8Z,11Z)-O(14R,15S)/20:4(8Z,11Z,14Z,17Z)); PC(20:3(5Z,8Z,11Z)-O(14R,15S)/20:5(5Z,8Z,11Z,14Z,17Z)); PC(20:3(5Z,8Z,11Z)-O(14R,15S)/22:0); PC(20:3(5Z,8Z,11Z)-O(14R,15S)/22:1(13Z)); PC(20:3(5Z,8Z,11Z)-O(14R,15S)/22:2(13Z,16Z)); PC(20:3(5Z,8Z,11Z)-O(14R,15S)/22:3(10Z,13Z,16Z)); PC(20:3(5Z,8Z,11Z)-O(14R,15S)/22:4(7Z,10Z,13Z,16Z)); PC(20:3(5Z,8Z,11Z)-O(14R,15S)/22:5(4Z,7Z,10Z,13Z,16Z)); PC(20:3(5Z,8Z,11Z)-O(14R,15S)/22:5(7Z,10Z,13Z,16Z,19Z)); PC(20:3(5Z,8Z,11Z)-O(14R,15S)/22:6(4Z,7Z,10Z,13Z,16Z,19Z)); PC(20:3(5Z,8Z,11Z)-O(14R,15S)/24:0); PC(20:3(5Z,8Z,11Z)-O(14R,15S)/24:1(15Z)); PC(20:3(5Z,8Z,11Z)-O(14R,15S)/2:0); PC(20:3(5Z,8Z,11Z)-O(14R,15S)/DiMe(11,3)); PC(20:3(5Z,8Z,11Z)-O(14R,15S)/DiMe(11,5)); PC(20:3(5Z,8Z,11Z)-O(14R,15S)/DiMe(13,5)); PC(20:3(5Z,8Z,11Z)-O(14R,15S)/DiMe(9,3)); PC(20:3(5Z,8Z,11Z)-O(14R,15S)/DiMe(9,5)); PC(20:3(5Z,8Z,11Z)-O(14R,15S)/P-16:0); PC(20:3(5Z,8Z,11Z)-O(14R,15S)/P-18:0); PC(20:3(5Z,8Z,11Z)-O(14R,15S)/P-18:1(11Z)); PC(20:3(5Z,8Z,11Z)-O(14R,15S)/P-18:1(9Z)); PC(20:3(5Z,8Z,11Z)/18:1(12Z)-2OH(9,10)); PC(20:3(5Z,8Z,11Z)/18:1(12Z)-O(9S,10R)); PC(20:3(5Z,8Z,11Z)/18:1(9Z)-O(12,13)); PC(20:3(5Z,8Z,11Z)/18:2(10E,12Z)+=O(9)); PC(20:3(5Z,8Z,11Z)/18:2(9Z,11E)+=O(13)); PC(20:3(5Z,8Z,11Z)/18:3(10,12,15)-OH(9)); PC(20:3(5Z,8Z,11Z)/18:3(9,11,15)-OH(13)); PC(20:3(5Z,8Z,11Z)/20:3(5Z,11Z,14Z)-O(8,9)); PC(20:3(5Z,8Z,11Z)/20:3(5Z,8Z,11Z)-O(14R,15S)); PC(20:3(5Z,8Z,11Z)/20:3(5Z,8Z,14Z)-O(11S,12R)); PC(20:3(5Z,8Z,11Z)/20:3(6,8,11)-OH(5)); PC(20:3(5Z,8Z,11Z)/20:3(8Z,11Z,14Z)-2OH(5,6)); PC(20:3(5Z,8Z,11Z)/20:3(8Z,11Z,14Z)-O(5,6)); PC(20:3(5Z,8Z,11Z)/20:4(5E,8Z,12Z,14Z)-OH(11R)); PC(20:3(5Z,8Z,11Z)/20:4(5Z,7E,11Z,14Z)-OH(9)); PC(20:3(5Z,8Z,11Z)/20:4(5Z,8Z,10E,14Z)-OH(12S)); PC(20:3(5Z,8Z,11Z)/20:4(5Z,8Z,11Z,13E)+=O(15)); PC(20:3(5Z,8Z,11Z)/20:4(5Z,8Z,11Z,13E)-OH(15S)); PC(20:3(5Z,8Z,11Z)/20:4(5Z,8Z,11Z,14Z)-OH(16R)); PC(20:3(5Z,8Z,11Z)/20:4(5Z,8Z,11Z,14Z)-OH(17)); PC(20:3(5Z,8Z,11Z)/20:4(5Z,8Z,11Z,14Z)-OH(18R)); PC(20:3(5Z,8Z,11Z)/20:4(5Z,8Z,11Z,14Z)-OH(19S)); PC(20:3(5Z,8Z,11Z)/20:4(5Z,8Z,11Z,14Z)-OH(20)); PC(20:3(5Z,8Z,11Z)/20:4(6E,8Z,11Z,13E)-2OH(5S,15S)); PC(20:3(5Z,8Z,11Z)/20:4(6E,8Z,11Z,14Z)+=O(5)); PC(20:3(5Z,8Z,11Z)/20:4(6E,8Z,11Z,14Z)-OH(5S)); PC(20:3(5Z,8Z,11Z)/20:4(6Z,8E,10E,14Z)-2OH(5S,12R)); PC(20:3(5Z,8Z,11Z)/20:4(7E,9E,11Z,13E)-3OH(5S,6R,15S)); PC(20:3(5Z,8Z,11Z)/20:4(8Z,11Z,14Z,17Z)-2OH(5S,6R)); PC(20:3(5Z,8Z,11Z)/20:5(5Z,8Z,10E,14Z,17Z)-OH(12)); PC(20:3(5Z,8Z,11Z)/20:5(5Z,8Z,11Z,14Z,16E)-OH(18)); PC(20:3(5Z,8Z,11Z)/20:5(5Z,8Z,11Z,14Z,16E)-OH(18R)); PC(20:3(5Z,8Z,11Z)/20:5(6E,8Z,11Z,14Z,17Z)-OH(5)); PC(20:3(5Z,8Z,11Z)/20:5(7Z,9Z,11E,13E,17Z)-3OH(5,6,15)); PC(20:3(5Z,8Z,11Z)/22:5(4Z,7Z,10Z,13Z,19Z)-O(16,17)); PC(20:3(5Z,8Z,11Z)/22:6(4Z,7Z,10Z,12E,16Z,19Z)-OH(14)); PC(20:3(5Z,8Z,11Z)/22:6(4Z,7Z,10Z,13E,15E,19Z)-OH(17)); PC(20:3(5Z,8Z,11Z)/22:6(4Z,7Z,11E,13Z,15E,19Z)-2OH(10S,17)); PC(20:3(5Z,8Z,11Z)/22:6(4Z,8Z,10Z,13Z,16Z,19Z)-OH(7)); PC(20:3(5Z,8Z,11Z)/22:6(5Z,7Z,10Z,13Z,16Z,19Z)-OH(4)); PC(20:3(5Z,8Z,11Z)/22:6(5Z,8E,10Z,13Z,15E,19Z)-2OH(7S, 17S)); PC(20:3(5Z,8Z,11Z)/5-iso PGF2VI); PC(20:3(5Z,8Z,11Z)/6 keto-PGF1alpha); PC(20:3(5Z,8Z,11Z)/LTE4); PC(20:3(5Z,8Z,11Z)/PGD1); PC(20:3(5Z,8Z,11Z)/PGD2); PC(20:3(5Z,8Z,11Z)/PGE1); PC(20:3(5Z,8Z,11Z)/PGE2); PC(20:3(5Z,8Z,11Z)/PGF1alpha); PC(20:3(5Z,8Z,11Z)/PGF2alpha); PC(20:3(5Z,8Z,11Z)/PGJ2); PC(20:3(5Z,8Z,11Z)/TXB2); PC(20:3(5Z,8Z,14Z)-O(11S,12R)/14:0); PC(20:3(5Z,8Z,14Z)-O(11S,12R)/14:1(9Z)); PC(20:3(5Z,8Z,14Z)-O(11S,12R)/15:0); PC(20:3(5Z,8Z,14Z)-O(11S,12R)/16:0); PC(20:3(5Z,8Z,14Z)-O(11S,12R)/16:1(9Z)); PC(20:3(5Z,8Z,14Z)-O(11S,12R)/17:0); PC(20:3(5Z,8Z,14Z)-O(11S,12R)/18:0); PC(20:3(5Z,8Z,14Z)-O(11S,12R)/18:1(11Z)); PC(20:3(5Z,8Z,14Z)-O(11S,12R)/18:1(9Z)); PC(20:3(5Z,8Z,14Z)-O(11S,12R)/18:2(9Z,12Z)); PC(20:3(5Z,8Z,14Z)-O(11S,12R)/18:3(6Z,9Z,12Z)); PC(20:3(5Z,8Z,14Z)-O(11S,12R)/18:3(9Z,12Z,15Z)); PC(20:3(5Z,8Z,14Z)-O(11S,12R)/18:4(6Z,9Z,12Z,15Z)); PC(20:3(5Z,8Z,14Z)-O(11S,12R)/20:0); PC(20:3(5Z,8Z,14Z)-O(11S,12R)/20:1(11Z)); PC(20:3(5Z,8Z,14Z)-O(11S,12R)/20:2(11Z,14Z)); PC(20:3(5Z,8Z,14Z)-O(11S,12R)/20:3(5Z,8Z,11Z)); PC(20:3(5Z,8Z,14Z)-O(11S,12R)/20:3(8Z,11Z,14Z)); PC(20:3(5Z,8Z,14Z)-O(11S,12R)/20:4(5Z,8Z,11Z,14Z)); PC(20:3(5Z,8Z,14Z)-O(11S,12R)/20:4(8Z,11Z,14Z,17Z)); PC(20:3(5Z,8Z,14Z)-O(11S,12R)/20:5(5Z,8Z,11Z,14Z,17Z)); PC(20:3(5Z,8Z,14Z)-O(11S,12R)/22:0); PC(20:3(5Z,8Z,14Z)-O(11S,12R)/22:1(13Z)); PC(20:3(5Z,8Z,14Z)-O(11S,12R)/22:2(13Z,16Z)); PC(20:3(5Z,8Z,14Z)-O(11S,12R)/22:3(10Z,13Z,16Z)); PC(20:3(5Z,8Z,14Z)-O(11S,12R)/22:4(7Z,10Z,13Z,16Z)); PC(20:3(5Z,8Z,14Z)-O(11S,12R)/22:5(4Z,7Z,10Z,13Z,16Z)); PC(20:3(5Z,8Z,14Z)-O(11S,12R)/22:5(7Z,10Z,13Z,16Z,19Z)); PC(20:3(5Z,8Z,14Z)-O(11S,12R)/22:6(4Z,7Z,10Z,13Z,16Z,19Z)); PC(20:3(5Z,8Z,14Z)-O(11S,12R)/24:0); PC(20:3(5Z,8Z,14Z)-O(11S,12R)/24:1(15Z)); PC(20:3(5Z,8Z,14Z)-O(11S,12R)/2:0); PC(20:3(5Z,8Z,14Z)-O(11S,12R)/DiMe(11,3)); PC(20:3(5Z,8Z,14Z)-O(11S,12R)/DiMe(11,5)); PC(20:3(5Z,8Z,14Z)-O(11S,12R)/DiMe(13,5)); PC(20:3(5Z,8Z,14Z)-O(11S,12R)/DiMe(9,3)); PC(20:3(5Z,8Z,14Z)-O(11S,12R)/DiMe(9,5)); PC(20:3(5Z,8Z,14Z)-O(11S,12R)/P-16:0); PC(20:3(5Z,8Z,14Z)-O(11S,12R)/P-18:0); PC(20:3(5Z,8Z,14Z)-O(11S,12R)/P-18:1(11Z)); PC(20:3(5Z,8Z,14Z)-O(11S,12R)/P-18:1(9Z)); PC(20:3(6,8,11)-OH(5)/14:0); PC(20:3(6,8,11)-OH(5)/14:1(9Z)); PC(20:3(6,8,11)-OH(5)/15:0); PC(20:3(6,8,11)-OH(5)/16:0); PC(20:3(6,8,11)-OH(5)/16:1(9Z)); PC(20:3(6,8,11)-OH(5)/17:0); PC(20:3(6,8,11)-OH(5)/18:0); PC(20:3(6,8,11)-OH(5)/18:1(11Z)); PC(20:3(6,8,11)-OH(5)/18:1(9Z)); PC(20:3(6,8,11)-OH(5)/18:2(9Z,12Z)); PC(20:3(6,8,11)-OH(5)/18:3(6Z,9Z,12Z)); PC(20:3(6,8,11)-OH(5)/18:3(9Z,12Z,15Z)); PC(20:3(6,8,11)-OH(5)/18:4(6Z,9Z,12Z,15Z)); PC(20:3(6,8,11)-OH(5)/20:0); PC(20:3(6,8,11)-OH(5)/20:1(11Z)); PC(20:3(6,8,11)-OH(5)/20:2(11Z,14Z)); PC(20:3(6,8,11)-OH(5)/20:3(5Z,8Z,11Z)); PC(20:3(6,8,11)-OH(5)/20:3(8Z,11Z,14Z)); PC(20:3(6,8,11)-OH(5)/20:4(5Z,8Z,11Z,14Z)); PC(20:3(6,8,11)-OH(5)/20:4(8Z,11Z,14Z,17Z)); PC(20:3(6,8,11)-OH(5)/20:5(5Z,8Z,11Z,14Z,17Z)); PC(20:3(6,8,11)-OH(5)/22:0); PC(20:3(6,8,11)-OH(5)/22:1(13Z)); PC(20:3(6,8,11)-OH(5)/22:2(13Z,16Z)); PC(20:3(6,8,11)-OH(5)/22:3(10Z,13Z,16Z)); PC(20:3(6,8,11)-OH(5)/22:4(7Z,10Z,13Z,16Z)); PC(20:3(6,8,11)-OH(5)/22:5(4Z,7Z,10Z,13Z,16Z)); PC(20:3(6,8,11)-OH(5)/22:5(7Z,10Z,13Z,16Z,19Z)); PC(20:3(6,8,11)-OH(5)/22:6(4Z,7Z,10Z,13Z,16Z,19Z)); PC(20:3(6,8,11)-OH(5)/24:0); PC(20:3(6,8,11)-OH(5)/24:1(15Z)); PC(20:3(6,8,11)-OH(5)/2:0); PC(20:3(6,8,11)-OH(5)/DiMe(11,3)); PC(20:3(6,8,11)-OH(5)/DiMe(11,5)); PC(20:3(6,8,11)-OH(5)/DiMe(13,5)); PC(20:3(6,8,11)-OH(5)/DiMe(9,3)); PC(20:3(6,8,11)-OH(5)/DiMe(9,5)); PC(20:3(6,8,11)-OH(5)/P-16:0); PC(20:3(6,8,11)-OH(5)/P-18:0); PC(20:3(6,8,11)-OH(5)/P-18:1(11Z)); PC(20:3(6,8,11)-OH(5)/P-18:1(9Z)); PC(20:3(8Z,11Z,14Z)-2OH(5,6)/14:0); PC(20:3(8Z,11Z,14Z)-2OH(5,6)/14:1(9Z)); PC(20:3(8Z,11Z,14Z)-2OH(5,6)/15:0); PC(20:3(8Z,11Z,14Z)-2OH(5,6)/16:0); PC(20:3(8Z,11Z,14Z)-2OH(5,6)/16:1(9Z)); PC(20:3(8Z,11Z,14Z)-2OH(5,6)/17:0); PC(20:3(8Z,11Z,14Z)-2OH(5,6)/18:0); PC(20:3(8Z,11Z,14Z)-2OH(5,6)/18:1(11Z)); PC(20:3(8Z,11Z,14Z)-2OH(5,6)/18:1(9Z)); PC(20:3(8Z,11Z,14Z)-2OH(5,6)/18:2(9Z,12Z)); PC(20:3(8Z,11Z,14Z)-2OH(5,6)/18:3(6Z,9Z,12Z)); PC(20:3(8Z,11Z,14Z)-2OH(5,6)/18:3(9Z,12Z,15Z)); PC(20:3(8Z,11Z,14Z)-2OH(5,6)/18:4(6Z,9Z,12Z,15Z)); PC(20:3(8Z,11Z,14Z)-2OH(5,6)/20:0); PC(20:3(8Z,11Z,14Z)-2OH(5,6)/20:1(11Z)); PC(20:3(8Z,11Z,14Z)-2OH(5,6)/20:2(11Z,14Z)); PC(20:3(8Z,11Z,14Z)-2OH(5,6)/20:3(5Z,8Z,11Z)); PC(20:3(8Z,11Z,14Z)-2OH(5,6)/20:3(8Z,11Z,14Z)); PC(20:3(8Z,11Z,14Z)-2OH(5,6)/20:4(5Z,8Z,11Z,14Z)); PC(20:3(8Z,11Z,14Z)-2OH(5,6)/20:4(8Z,11Z,14Z,17Z)); PC(20:3(8Z,11Z,14Z)-2OH(5,6)/20:5(5Z,8Z,11Z,14Z,17Z)); PC(20:3(8Z,11Z,14Z)-2OH(5,6)/22:0); PC(20:3(8Z,11Z,14Z)-2OH(5,6)/22:1(13Z)); PC(20:3(8Z,11Z,14Z)-2OH(5,6)/22:2(13Z,16Z)); PC(20:3(8Z,11Z,14Z)-2OH(5,6)/22:3(10Z,13Z,16Z)); PC(20:3(8Z,11Z,14Z)-2OH(5,6)/22:4(7Z,10Z,13Z,16Z)); PC(20:3(8Z,11Z,14Z)-2OH(5,6)/22:5(4Z,7Z,10Z,13Z,16Z)); PC(20:3(8Z,11Z,14Z)-2OH(5,6)/22:5(7Z,10Z,13Z,16Z,19Z)); PC(20:3(8Z,11Z,14Z)-2OH(5,6)/22:6(4Z,7Z,10Z,13Z,16Z,19Z)); PC(20:3(8Z,11Z,14Z)-2OH(5,6)/24:0); PC(20:3(8Z,11Z,14Z)-2OH(5,6)/24:1(15Z)); PC(20:3(8Z,11Z,14Z)-2OH(5,6)/2:0); PC(20:3(8Z,11Z,14Z)-2OH(5,6)/DiMe(11,3)); PC(20:3(8Z,11Z,14Z)-2OH(5,6)/DiMe(11,5)); PC(20:3(8Z,11Z,14Z)-2OH(5,6)/DiMe(13,5)); PC(20:3(8Z,11Z,14Z)-2OH(5,6)/DiMe(9,3)); PC(20:3(8Z,11Z,14Z)-2OH(5,6)/DiMe(9,5)); PC(20:3(8Z,11Z,14Z)-2OH(5,6)/P-16:0); PC(20:3(8Z,11Z,14Z)-2OH(5,6)/P-18:0); PC(20:3(8Z,11Z,14Z)-2OH(5,6)/P-18:1(11Z)); PC(20:3(8Z,11Z,14Z)-2OH(5,6)/P-18:1(9Z)); PC(20:3(8Z,11Z,14Z)-O(5,6)/14:0); PC(20:3(8Z,11Z,14Z)-O(5,6)/14:1(9Z)); PC(20:3(8Z,11Z,14Z)-O(5,6)/15:0); PC(20:3(8Z,11Z,14Z)-O(5,6)/16:0); PC(20:3(8Z,11Z,14Z)-O(5,6)/16:1(9Z)); PC(20:3(8Z,11Z,14Z)-O(5,6)/17:0); PC(20:3(8Z,11Z,14Z)-O(5,6)/18:0); PC(20:3(8Z,11Z,14Z)-O(5,6)/18:1(11Z)); PC(20:3(8Z,11Z,14Z)-O(5,6)/18:1(9Z)); PC(20:3(8Z,11Z,14Z)-O(5,6)/18:2(9Z,12Z)); PC(20:3(8Z,11Z,14Z)-O(5,6)/18:3(6Z,9Z,12Z)); PC(20:3(8Z,11Z,14Z)-O(5,6)/18:3(9Z,12Z,15Z)); PC(20:3(8Z,11Z,14Z)-O(5,6)/18:4(6Z,9Z,12Z,15Z)); PC(20:3(8Z,11Z,14Z)-O(5,6)/20:0); PC(20:3(8Z,11Z,14Z)-O(5,6)/20:1(11Z)); PC(20:3(8Z,11Z,14Z)-O(5,6)/20:2(11Z,14Z)); PC(20:3(8Z,11Z,14Z)-O(5,6)/20:3(5Z,8Z,11Z)); PC(20:3(8Z,11Z,14Z)-O(5,6)/20:3(8Z,11Z,14Z)); PC(20:3(8Z,11Z,14Z)-O(5,6)/20:4(5Z,8Z,11Z,14Z)); PC(20:3(8Z,11Z,14Z)-O(5,6)/20:4(8Z,11Z,14Z,17Z)); PC(20:3(8Z,11Z,14Z)-O(5,6)/20:5(5Z,8Z,11Z,14Z,17Z)); PC(20:3(8Z,11Z,14Z)-O(5,6)/22:0); PC(20:3(8Z,11Z,14Z)-O(5,6)/22:1(13Z)); PC(20:3(8Z,11Z,14Z)-O(5,6)/22:2(13Z,16Z)); PC(20:3(8Z,11Z,14Z)-O(5,6)/22:3(10Z,13Z,16Z)); PC(20:3(8Z,11Z,14Z)-O(5,6)/22:4(7Z,10Z,13Z,16Z)); PC(20:3(8Z,11Z,14Z)-O(5,6)/22:5(4Z,7Z,10Z,13Z,16Z)); PC(20:3(8Z,11Z,14Z)-O(5,6)/22:5(7Z,10Z,13Z,16Z,19Z)); PC(20:3(8Z,11Z,14Z)-O(5,6)/22:6(4Z,7Z,10Z,13Z,16Z,19Z)); PC(20:3(8Z,11Z,14Z)-O(5,6)/24:0); PC(20:3(8Z,11Z,14Z)-O(5,6)/24:1(15Z)); PC(20:3(8Z,11Z,14Z)-O(5,6)/2:0); PC(20:3(8Z,11Z,14Z)-O(5,6)/DiMe(11,3)); PC(20:3(8Z,11Z,14Z)-O(5,6)/DiMe(11,5)); PC(20:3(8Z,11Z,14Z)-O(5,6)/DiMe(13,5)); PC(20:3(8Z,11Z,14Z)-O(5,6)/DiMe(9,3)); PC(20:3(8Z,11Z,14Z)-O(5,6)/DiMe(9,5)); PC(20:3(8Z,11Z,14Z)-O(5,6)/P-16:0); PC(20:3(8Z,11Z,14Z)-O(5,6)/P-18:0); PC(20:3(8Z,11Z,14Z)-O(5,6)/P-18:1(11Z)); PC(20:3(8Z,11Z,14Z)-O(5,6)/P-18:1(9Z)); PC(20:3(8Z,11Z,14Z)/18:1(12Z)-2OH(9,10)); PC(20:3(8Z,11Z,14Z)/18:1(12Z)-O(9S,10R)); PC(20:3(8Z,11Z,14Z)/18:1(9Z)-O(12,13)); PC(20:3(8Z,11Z,14Z)/18:2(10E,12Z)+=O(9)); PC(20:3(8Z,11Z,14Z)/18:2(9Z,11E)+=O(13)); PC(20:3(8Z,11Z,14Z)/18:3(10,12,15)-OH(9)); PC(20:3(8Z,11Z,14Z)/18:3(9,11,15)-OH(13)); PC(20:3(8Z,11Z,14Z)/20:3(5Z,11Z,14Z)-O(8,9)); PC(20:3(8Z,11Z,14Z)/20:3(5Z,8Z,11Z)-O(14R,15S)); PC(20:3(8Z,11Z,14Z)/20:3(5Z,8Z,14Z)-O(11S,12R)); PC(20:3(8Z,11Z,14Z)/20:3(6,8,11)-OH(5)); PC(20:3(8Z,11Z,14Z)/20:3(8Z,11Z,14Z)-2OH(5,6)); PC(20:3(8Z,11Z,14Z)/20:3(8Z,11Z,14Z)-O(5,6)); PC(20:3(8Z,11Z,14Z)/20:4(5E,8Z,12Z,14Z)-OH(11R)); PC(20:3(8Z,11Z,14Z)/20:4(5Z,7E,11Z,14Z)-OH(9)); PC(20:3(8Z,11Z,14Z)/20:4(5Z,8Z,10E,14Z)-OH(12S)); PC(20:3(8Z,11Z,14Z)/20:4(5Z,8Z,11Z,13E)+=O(15)); PC(20:3(8Z,11Z,14Z)/20:4(5Z,8Z,11Z,13E)-OH(15S)); PC(20:3(8Z,11Z,14Z)/20:4(5Z,8Z,11Z,14Z)-OH(16R)); PC(20:3(8Z,11Z,14Z)/20:4(5Z,8Z,11Z,14Z)-OH(17)); PC(20:3(8Z,11Z,14Z)/20:4(5Z,8Z,11Z,14Z)-OH(18R)); PC(20:3(8Z,11Z,14Z)/20:4(5Z,8Z,11Z,14Z)-OH(19S)); PC(20:3(8Z,11Z,14Z)/20:4(5Z,8Z,11Z,14Z)-OH(20)); PC(20:3(8Z,11Z,14Z)/20:4(6E,8Z,11Z,13E)-2OH(5S,15S)); PC(20:3(8Z,11Z,14Z)/20:4(6E,8Z,11Z,14Z)+=O(5)); PC(20:3(8Z,11Z,14Z)/20:4(6E,8Z,11Z,14Z)-OH(5S)); PC(20:3(8Z,11Z,14Z)/20:4(6Z,8E,10E,14Z)-2OH(5S,12R)); PC(20:3(8Z,11Z,14Z)/20:4(7E,9E,11Z,13E)-3OH(5S,6R,15S)); PC(20:3(8Z,11Z,14Z)/20:4(8Z,11Z,14Z,17Z)-2OH(5S,6R)); PC(20:3(8Z,11Z,14Z)/20:5(5Z,8Z,10E,14Z,17Z)-OH(12)); PC(20:3(8Z,11Z,14Z)/20:5(5Z,8Z,11Z,14Z,16E)-OH(18)); PC(20:3(8Z,11Z,14Z)/20:5(5Z,8Z,11Z,14Z,16E)-OH(18R)); PC(20:3(8Z,11Z,14Z)/20:5(6E,8Z,11Z,14Z,17Z)-OH(5)); PC(20:3(8Z,11Z,14Z)/20:5(7Z,9Z,11E,13E,17Z)-3OH(5,6,15)); PC(20:3(8Z,11Z,14Z)/22:5(4Z,7Z,10Z,13Z,19Z)-O(16,17)); PC(20:3(8Z,11Z,14Z)/22:6(4Z,7Z,10Z,12E,16Z,19Z)-OH(14)); PC(20:3(8Z,11Z,14Z)/22:6(4Z,7Z,10Z,13E,15E,19Z)-OH(17)); PC(20:3(8Z,11Z,14Z)/22:6(4Z,7Z,11E,13Z,15E,19Z)-2OH(10S,17)); PC(20:3(8Z,11Z,14Z)/22:6(4Z,8Z,10Z,13Z,16Z,19Z)-OH(7)); PC(20:3(8Z,11Z,14Z)/22:6(5Z,7Z,10Z,13Z,16Z,19Z)-OH(4)); PC(20:3(8Z,11Z,14Z)/22:6(5Z,8E,10Z,13Z,15E,19Z)-2OH(7S, 17S)); PC(20:3(8Z,11Z,14Z)/5-iso PGF2VI); PC(20:3(8Z,11Z,14Z)/6 keto-PGF1alpha); PC(20:3(8Z,11Z,14Z)/LTE4); PC(20:3(8Z,11Z,14Z)/PGD1); PC(20:3(8Z,11Z,14Z)/PGD2); PC(20:3(8Z,11Z,14Z)/PGE1); PC(20:3(8Z,11Z,14Z)/PGE2); PC(20:3(8Z,11Z,14Z)/PGF1alpha); PC(20:3(8Z,11Z,14Z)/PGF2alpha); PC(20:3(8Z,11Z,14Z)/PGJ2); PC(20:3(8Z,11Z,14Z)/TXB2); PC(20:4(5E,8Z,12Z,14Z)-OH(11R)/14:0); PC(20:4(5E,8Z,12Z,14Z)-OH(11R)/14:1(9Z)); PC(20:4(5E,8Z,12Z,14Z)-OH(11R)/15:0); PC(20:4(5E,8Z,12Z,14Z)-OH(11R)/16:0); PC(20:4(5E,8Z,12Z,14Z)-OH(11R)/16:1(9Z)); PC(20:4(5E,8Z,12Z,14Z)-OH(11R)/17:0); PC(20:4(5E,8Z,12Z,14Z)-OH(11R)/18:0); PC(20:4(5E,8Z,12Z,14Z)-OH(11R)/18:1(11Z)); PC(20:4(5E,8Z,12Z,14Z)-OH(11R)/18:1(9Z)); PC(20:4(5E,8Z,12Z,14Z)-OH(11R)/18:2(9Z,12Z)); PC(20:4(5E,8Z,12Z,14Z)-OH(11R)/18:3(6Z,9Z,12Z)); PC(20:4(5E,8Z,12Z,14Z)-OH(11R)/18:3(9Z,12Z,15Z)); PC(20:4(5E,8Z,12Z,14Z)-OH(11R)/18:4(6Z,9Z,12Z,15Z)); PC(20:4(5E,8Z,12Z,14Z)-OH(11R)/20:0); PC(20:4(5E,8Z,12Z,14Z)-OH(11R)/20:1(11Z)); PC(20:4(5E,8Z,12Z,14Z)-OH(11R)/20:2(11Z,14Z)); PC(20:4(5E,8Z,12Z,14Z)-OH(11R)/20:3(5Z,8Z,11Z)); PC(20:4(5E,8Z,12Z,14Z)-OH(11R)/20:3(8Z,11Z,14Z)); PC(20:4(5E,8Z,12Z,14Z)-OH(11R)/20:4(5Z,8Z,11Z,14Z)); PC(20:4(5E,8Z,12Z,14Z)-OH(11R)/20:4(8Z,11Z,14Z,17Z)); PC(20:4(5E,8Z,12Z,14Z)-OH(11R)/20:5(5Z,8Z,11Z,14Z,17Z)); PC(20:4(5E,8Z,12Z,14Z)-OH(11R)/22:0); PC(20:4(5E,8Z,12Z,14Z)-OH(11R)/22:1(13Z)); PC(20:4(5E,8Z,12Z,14Z)-OH(11R)/22:2(13Z,16Z)); PC(20:4(5E,8Z,12Z,14Z)-OH(11R)/22:3(10Z,13Z,16Z)); PC(20:4(5E,8Z,12Z,14Z)-OH(11R)/22:4(7Z,10Z,13Z,16Z)); PC(20:4(5E,8Z,12Z,14Z)-OH(11R)/22:5(4Z,7Z,10Z,13Z,16Z)); PC(20:4(5E,8Z,12Z,14Z)-OH(11R)/22:5(7Z,10Z,13Z,16Z,19Z)); PC(20:4(5E,8Z,12Z,14Z)-OH(11R)/22:6(4Z,7Z,10Z,13Z,16Z,19Z)); PC(20:4(5E,8Z,12Z,14Z)-OH(11R)/24:0); PC(20:4(5E,8Z,12Z,14Z)-OH(11R)/24:1(15Z)); PC(20:4(5E,8Z,12Z,14Z)-OH(11R)/2:0); PC(20:4(5E,8Z,12Z,14Z)-OH(11R)/DiMe(11,3)); PC(20:4(5E,8Z,12Z,14Z)-OH(11R)/DiMe(11,5)); PC(20:4(5E,8Z,12Z,14Z)-OH(11R)/DiMe(13,5)); PC(20:4(5E,8Z,12Z,14Z)-OH(11R)/DiMe(9,3)); PC(20:4(5E,8Z,12Z,14Z)-OH(11R)/DiMe(9,5)); PC(20:4(5E,8Z,12Z,14Z)-OH(11R)/P-16:0); PC(20:4(5E,8Z,12Z,14Z)-OH(11R)/P-18:0); PC(20:4(5E,8Z,12Z,14Z)-OH(11R)/P-18:1(11Z)); PC(20:4(5E,8Z,12Z,14Z)-OH(11R)/P-18:1(9Z)); PC(20:4(5Z,7E,11Z,14Z)-OH(9)/14:0); PC(20:4(5Z,7E,11Z,14Z)-OH(9)/14:1(9Z)); PC(20:4(5Z,7E,11Z,14Z)-OH(9)/15:0); PC(20:4(5Z,7E,11Z,14Z)-OH(9)/16:0); PC(20:4(5Z,7E,11Z,14Z)-OH(9)/16:1(9Z)); PC(20:4(5Z,7E,11Z,14Z)-OH(9)/17:0); PC(20:4(5Z,7E,11Z,14Z)-OH(9)/18:0)